Generic genome-scale metabolic model of Homo sapiens (vttresearch/Comp2GPR): Lysine metabolism
Organism: Homo sapiens
28 reactions and 43 genes.
The model file names no subsystems; reactions are grouped by the subsystem or pathway that their identifiers have in BiGG, VMH, KEGG or MetaCyc, so a group may be only a fragment of its pathway.

- 3-hydroxy-N6,N6,N6-trimethyl-L-lysine + H+ -> 4-trimethylammoniobutanal + glycine in the mitochondria. Glycine Hydroxymethyltransferase, Mitochondrial (EC 2.1.2.1), encoded by SHMT2. PMID 627563.
- lipoamide + 2-(4-carboxy-1-hydroxybutyl)thiamine diphosphate -> S-glutaryldihydrolipoamide + thiamin-PP in the mitochondria. oxoglutarate dehydrogenase (succinyl-transferring) (lipoamide) (EC 1.2.4.2), encoded by (DLD and DLST and ENSG00000278461 and OGDH) or (DHTKD1 and DLST and DLD). PMID 28757203, 32160276.
- CoA + S-glutaryldihydrolipoamide -> dihydrolipoamide + glutaryl-CoA in the mitochondria. Glutaryl-CoA:dihydrolipoamide S-succinyltransferase (EC 2.3.1.61), encoded by DLD and DLST and ENSG00000278461 and OGDH. PMID 9620315, 28757203, 32160276.
- FAD + glutaryl-CoA -> FADH2 + trans-delta-2-glutaryl-CoA in the mitochondria. glutaryl-CoA to trans-delta-2-glutaryl-CoA conversion, no gene assigned. PMID 16573641, 18348873, 16111821. https://www.springer.com/gp/book/9789400957800
- H2O + trans-delta-2-glutaryl-CoA -> 3-hydroxy-glutaryl-CoA in the mitochondria. AU RNA binding methylglutaconyl-CoA hydratase (EC 4.2.1.-), encoded by AUH. PMID 16573641, 18348873, 16111821. https://www.springer.com/gp/book/9789400957800
- H2O + 3-hydroxy-glutaryl-CoA -> CoA + H+ + 3-Hydroxy-Glutarate in the mitochondria. Formation of 3-Hydroxy-Glutarate, no gene assigned. PMID 16573641, 18348873, 16111821. https://www.springer.com/gp/book/9789400957800
- FAD + glutaryl-CoA -> FADH2 + glutaconyl-CoA in the mitochondria. Formation of glutaconyl-CoA, no gene assigned. PMID 16573641, 18348873, 16111821, 15922108. https://www.springer.com/gp/book/9789400957800
- H2O + glutaconyl-CoA -> CoA + H+ + Glutaconate in the mitochondria. Formation of Glutaconic Acid, no gene assigned. PMID 16573641, 18348873, 16111821, 15922108. https://www.springer.com/gp/book/9789400957800
- 3-hydroxy-N6,N6,N6-trimethyl-L-lysine + H+ -> 4-trimethylammoniobutanal + glycine in the cytosol. serine hydroxymethyltransferase (3-hydroxy-N6,N6,N6-trimethyl-L-lysine) (EC 2.1.2.1), encoded by SHMT1.
- 4-trimethylammoniobutanal + H2O + NAD+ -> gamma-butyrobetaine + 2 H+ + NADH in the cytosol. 4-Trimethylammoniobutanal:NAD+ 1-oxidoreductase (EC 1.2.1.47), encoded by ALDH9A1.
- FAD + H2O + lysine -> 6-amino-2-oxohexanoate + FADH2 + H+ + NH3 in the peroxisome. L-lysine:oxygen 2-oxidoreductase (deaminating), no gene assigned.
- 6-amino-2-oxohexanoate -> delta1-piperideine-2-carboxylate + H2O in the peroxisome. 6-amino-2-oxohexanoate to delta1-piperideine-2-carboxylate conversion, no gene assigned.
- delta1-piperideine-2-carboxylate + H+ + NADH -> L-pipecolate + NAD+ in the peroxisome. L-pipecolate:NAD+ 2-oxidoreductase, no gene assigned.
- FAD + L-pipecolate -> 1-piperideine-6-carboxylate + FADH2 + H+ in the peroxisome. L-Pipecolate:oxygen 1,6-oxidoreductase (EC 1.5.3.1, 1.5.3.7), encoded by PIPOX.
- [protein]-L-lysine + SAM -> H+ + histone-N6-methyl-L-lysine + SAH in the nucleus. [histone H3]-lysine(4) N-trimethyltransferase ([protein]-L-lysine) (EC 2.1.1.354), encoded by (KMT2C and KMT2B) or (KMT2C and KMT2D) or SETD1A or SUV39H1 or DOT1L or EZH2 or EZH1 or NSD2 or KMT5B or ASH1L or KMT2A or KMT5C or SETDB2 or SETD1B or SETDB1 or SETD7 or NSD3 or SUV39H2 or NSD1 or SETMAR or EHMT1 or SETD2 or KMT5A or EHMT2.
- histone-N6-methyl-L-lysine + SAM -> [protein]-N6,N6-dimethyl-L-lysine + H+ + SAH in the nucleus. [histone H3]-lysine(4) N-trimethyltransferase (histone-N6-methyl-L-lysine) (EC 2.1.1.354), encoded by (KMT2C and KMT2B) or (KMT2C and KMT2D) or SETD1A or SUV39H1 or DOT1L or EZH2 or EZH1 or NSD2 or KMT5B or ASH1L or KMT2A or KMT5C or SETDB2 or SETD1B or SETDB1 or SETD7 or NSD3 or SUV39H2 or NSD1 or SETMAR or EHMT1 or SETD2 or KMT5A or EHMT2.
- [protein]-N6,N6-dimethyl-L-lysine + SAM -> [protein]-N6,N6,N6-trimethyl-L-lysine + H+ + SAH in the nucleus. S-adenosyl-L-methionine:cytochrome-c-L-lysine N6-methyltransferase (EC 2.1.1.354), encoded by (KMT2C and KMT2B) or (KMT2C and KMT2D) or SETD1A or SUV39H1 or DOT1L or EZH2 or EZH1 or NSD2 or KMT5B or ASH1L or KMT2A or KMT5C or SETDB2 or SETD1B or SETDB1 or SETD7 or NSD3 or SUV39H2 or NSD1 or SETMAR or EHMT1 or SETD2 or KMT5A or EHMT2.
- [protein]-N6,N6,N6-trimethyl-L-lysine + H2O -> [protein] + H+ + N6,N6,N6-trimethyl-L-lysine in the endoplasmic reticulum. signal peptidase I ([protein]-N6,N6,N6-trimethyl-L-lysine) (EC 3.4.21.89, 3.4.-.-), encoded by SEC11C.
- AKG + O2 + procollagen-L-lysine -> CO2 + procollagen-5-hydroxy-L-lysine + succinate in the cytosol. procollagen-lysine 5-dioxygenase (AKG) (EC 1.14.11.4), encoded by PLOD1 or PLOD3 or PLOD2.
- 2-oxoadipate + H+ + NADH <-> NAD+ + 2-hydroxyadipic acid in the cytosol. Hydroxylation of 2-Oxoadipate (EC 1.1.1.172), no gene assigned. PMID 21962087.
- H2O + Acetyl-L-Lysine <-> acetate + lysine in the cytosol. Hydrolysis of Acetyl-Lysine (EC 3.5.1.17), no gene assigned. PMID 21962087.
- carbamoyl-phosphate + lysine <-> H+ + Pi + Homocitrulline in the cytosol. Formation of Homocitrulline (EC 2.1.3.8), no gene assigned. PMID 21962087.
- acetyl-CoA + lysine -> CoA + H+ + Acetyl-L-Lysine in the mitochondria. Acetylation of Lysine, no gene assigned. PMID 21962087.
- AKG + H+ + lysine + NADPH -> H2O + NADP+ + saccharopine in the mitochondria. N6-(L-1,3-Dicarboxypropyl)-L-lysine:NADP+ oxidoreductase (L-lysine-forming) (EC 1.5.1.8), encoded by AASS.
- H2O + NAD+ + saccharopine -> 2-aminoadipate 6-semialdehyde + glutamate + H+ + NADH in the mitochondria. N6-(L-1,3-Dicarboxypropyl)-L-lysine:NAD+ oxidoreductase (EC 1.5.1.9), encoded by AASS or SCCPDH. PMID 235294, 4774398.
- 2-aminoadipate 6-semialdehyde + H2O + NAD+ -> 2 H+ + L-2-aminoadipate + NADH in the mitochondria. L-2-aminoadipate-6-semialdehyde:NAD+ 6-oxidoreductase (EC 1.2.1.31), encoded by ALDH7A1.
- AKG [cytosol] + L-2-aminoadipate [mitochondria] <-> AKG [mitochondria] + L-2-aminoadipate [cytosol]. transport of AKG and L-2-aminoadipate (cytosol to mitochondria), encoded by SLC25A21.
- H2O + NADP+ + saccharopine -> 2-aminoadipate 6-semialdehyde + glutamate + H+ + NADPH in the mitochondria. N6-(L-1,3-Dicarboxypropyl)-L-lysine:NADP+ oxidoreductase (EC 1.5.1.10), encoded by AASS. PMID 2117549.

Genes: SHMT2, AASS, DLD, DLST, ENSG00000278461, OGDH, DHTKD1, SCCPDH, ALDH7A1, SHMT1, ALDH9A1, PIPOX, SLC25A21, KMT2C, KMT2B, KMT2D, SETD1A, SUV39H1, DOT1L, EZH2, EZH1, NSD2, KMT5B, ASH1L, KMT2A, KMT5C, SETDB2, SETD1B, SETDB1, SETD7, NSD3, SUV39H2, NSD1, SETMAR, EHMT1, SETD2, KMT5A, EHMT2, SEC11C, PLOD1, PLOD3, PLOD2, AUH